Biosynthesis of secondary metabolites - Devosia neptuniae (part 1 of 2)
KEGG pathway dnp01110
Organism: Devosia neptuniae (Prokaryotes > Bacteria > Alphaproteobacteria > Devosia)
The steps and any description are KEGG's general ones. This genome's genes are matched to them by orthology.
Class: Pathway map

## Valine/isoleucine biosynthesis, pyruvate => valine / 2-oxobutanoate => isoleucine (module M00019, complete in this genome)
1) Pyruvate <=> (S)-2-Acetolactate. (S)-2-Acetolactate + CO2 <=> 2 Pyruvate (R00226, EC 2.2.1.6). Catalysed by acetolactate synthase I/II/III large subunit: N8A98_16245; acetolactate synthase I/III small subunit: ilvN (N8A98_16250).
2) (S)-2-Acetolactate <=> 3-Hydroxy-3-methyl-2-oxobutanoic acid (R05071, EC 1.1.1.86). Catalysed by ketol-acid reductoisomerase: ilvC (N8A98_16465).
3) 3-Hydroxy-3-methyl-2-oxobutanoic acid <=> (R)-2,3-Dihydroxy-3-methylbutanoate. (R)-2,3-Dihydroxy-3-methylbutanoate + NADP+ <=> 3-Hydroxy-3-methyl-2-oxobutanoic acid + NADPH + H+ (R04440, EC 1.1.1.86). Catalysed by ketol-acid reductoisomerase: ilvC.
  Alternative to steps 2-3: (S)-2-Acetolactate => (R)-2,3-Dihydroxy-3-methylbutanoate. (R)-2,3-Dihydroxy-3-methylbutanoate + NADP+ <=> (S)-2-Acetolactate + NADPH + H+ (R04439, EC 1.1.1.86). Catalysed by ketol-acid reductoisomerase: ilvC.
4) (R)-2,3-Dihydroxy-3-methylbutanoate <=> 3-Methyl-2-oxobutanoic acid. (R)-2,3-Dihydroxy-3-methylbutanoate <=> 3-Methyl-2-oxobutanoic acid + H2O (R04441, EC 4.2.1.9). Catalysed by dihydroxy-acid dehydratase: ilvD (N8A98_11175).
5) 3-Methyl-2-oxobutanoic acid <=> L-Valine. L-Valine + 2-Oxoglutarate <=> 3-Methyl-2-oxobutanoic acid + L-Glutamate (R01214, EC 2.6.1.42). Catalysed by branched-chain amino acid aminotransferase: N8A98_14965.
6) New starting compound: 2-Oxobutanoate <=> (S)-2-Aceto-2-hydroxybutanoate. Pyruvate + 2-Oxobutanoate <=> (S)-2-Aceto-2-hydroxybutanoate + CO2 (R08648, EC 2.2.1.6). Catalysed by acetolactate synthase I/II/III large subunit: N8A98_16245; acetolactate synthase I/III small subunit: ilvN.
7) (S)-2-Aceto-2-hydroxybutanoate <=> (R)-3-Hydroxy-3-methyl-2-oxopentanoate (R05069, EC 1.1.1.86). Catalysed by ketol-acid reductoisomerase: ilvC.
8) (R)-3-Hydroxy-3-methyl-2-oxopentanoate <=> (R)-2,3-Dihydroxy-3-methylpentanoate. (R)-2,3-Dihydroxy-3-methylpentanoate + NADP+ <=> (R)-3-Hydroxy-3-methyl-2-oxopentanoate + NADPH + H+ (R05068, EC 1.1.1.86). Catalysed by ketol-acid reductoisomerase: ilvC.
9) (R)-2,3-Dihydroxy-3-methylpentanoate <=> (S)-3-Methyl-2-oxopentanoic acid. (R)-2,3-Dihydroxy-3-methylpentanoate <=> (S)-3-Methyl-2-oxopentanoic acid + H2O (R05070, EC 4.2.1.9). Catalysed by dihydroxy-acid dehydratase: ilvD.
10) (S)-3-Methyl-2-oxopentanoic acid <=> L-Isoleucine. L-Isoleucine + 2-Oxoglutarate <=> (S)-3-Methyl-2-oxopentanoic acid + L-Glutamate (R02199, EC 2.6.1.42). Catalysed by branched-chain amino acid aminotransferase: N8A98_14965.

## Shikimate pathway, phosphoenolpyruvate + erythrose-4P => chorismate (module M00022, complete in this genome)
1) Phosphoenolpyruvate + D-Erythrose 4-phosphate <=> 2-Dehydro-3-deoxy-D-arabino-heptonate 7-phosphate. Phosphoenolpyruvate + D-Erythrose 4-phosphate + H2O <=> 2-Dehydro-3-deoxy-D-arabino-heptonate 7-phosphate + Orthophosphate (R01826, EC 2.5.1.54). Catalysed by 3-deoxy-7-phosphoheptulonate synthase: N8A98_14995, N8A98_23140.
2) 2-Dehydro-3-deoxy-D-arabino-heptonate 7-phosphate <=> 3-Dehydroquinate. 2-Dehydro-3-deoxy-D-arabino-heptonate 7-phosphate <=> 3-Dehydroquinate + Orthophosphate (R03083, EC 4.2.3.4). Catalysed by 3-dehydroquinate synthase: aroB (N8A98_11060).
3) 3-Dehydroquinate <=> 3-Dehydroshikimate. 3-Dehydroquinate <=> 3-Dehydroshikimate + H2O (R03084, EC 4.2.1.10). Catalysed by 3-dehydroquinate dehydratase II: aroQ (N8A98_18880).
4) 3-Dehydroshikimate <=> Shikimate. Shikimate + NADP+ <=> 3-Dehydroshikimate + NADPH + H+ (R02413, EC 1.1.1.25). Catalysed by shikimate dehydrogenase: N8A98_09495.
5) Shikimate <=> Shikimate 3-phosphate. ATP + Shikimate <=> ADP + Shikimate 3-phosphate (R02412, EC 2.7.1.71). Catalysed by shikimate kinase: N8A98_11055.
6) Shikimate 3-phosphate <=> 5-O-(1-Carboxyvinyl)-3-phosphoshikimate. Phosphoenolpyruvate + Shikimate 3-phosphate <=> Orthophosphate + 5-O-(1-Carboxyvinyl)-3-phosphoshikimate (R03460, EC 2.5.1.19). Catalysed by 3-phosphoshikimate 1-carboxyvinyltransferase: aroA (N8A98_08935), aroA (N8A98_19000).
7) 5-O-(1-Carboxyvinyl)-3-phosphoshikimate <=> Chorismate. 5-O-(1-Carboxyvinyl)-3-phosphoshikimate <=> Chorismate + Orthophosphate (R01714, EC 4.2.3.5). Catalysed by chorismate synthase: aroC (N8A98_04125).

## Tryptophan biosynthesis, chorismate => tryptophan (module M00023, complete in this genome)
1) Chorismate <=> Anthranilate. Chorismate + Ammonia <=> Anthranilate + Pyruvate + H2O (R00985, EC 4.1.3.27). Catalysed by anthranilate synthase component I: trpE (N8A98_20250); anthranilate synthase component II: N8A98_20255. Alternatively: Chorismate + L-Glutamine <=> Anthranilate + Pyruvate + L-Glutamate (R00986, EC 4.1.3.27). Catalysed by anthranilate synthase component I: trpE; anthranilate synthase component II: N8A98_20255.
2) Anthranilate <=> N-(5-Phospho-D-ribosyl)anthranilate. N-(5-Phospho-D-ribosyl)anthranilate + Diphosphate <=> Anthranilate + 5-Phospho-alpha-D-ribose 1-diphosphate (R01073, EC 2.4.2.18). Catalysed by anthranilate phosphoribosyltransferase: trpD (N8A98_20260).
3) N-(5-Phospho-D-ribosyl)anthranilate <=> 1-(2-Carboxyphenylamino)-1-deoxy-D-ribulose 5-phosphate (R03509, EC 5.3.1.24). Catalysed by phosphoribosylanthranilate isomerase: N8A98_08980.
4) 1-(2-Carboxyphenylamino)-1-deoxy-D-ribulose 5-phosphate <=> Indoleglycerol phosphate. 1-(2-Carboxyphenylamino)-1-deoxy-D-ribulose 5-phosphate <=> Indoleglycerol phosphate + CO2 + H2O (R03508, EC 4.1.1.48). Catalysed by indole-3-glycerol phosphate synthase: trpC (N8A98_20265).
5) Indoleglycerol phosphate <=> L-Tryptophan. L-Serine + Indoleglycerol phosphate <=> L-Tryptophan + D-Glyceraldehyde 3-phosphate + H2O (R02722, EC 4.2.1.20). Catalysed by tryptophan synthase alpha chain: trpA (N8A98_08990); tryptophan synthase beta chain: trpB (N8A98_08985).

## Leucine biosynthesis, 2-oxoisovalerate => 2-oxoisocaproate (module M00432, complete in this genome)
1) 3-Methyl-2-oxobutanoic acid + Acetyl-CoA <=> alpha-Isopropylmalate. alpha-Isopropylmalate + CoA <=> Acetyl-CoA + 3-Methyl-2-oxobutanoic acid + H2O (R01213, EC 2.3.3.13). Catalysed by 2-isopropylmalate synthase: N8A98_16495, cimA (N8A98_23085).
2) alpha-Isopropylmalate <=> (2R,3S)-3-Isopropylmalate. alpha-Isopropylmalate <=> 2-Isopropylmaleate + H2O (R03968, EC 4.2.1.33). Catalysed by 3-isopropylmalate/(R)-2-methylmalate dehydratase large subunit: leuC (N8A98_09605); 3-isopropylmalate/(R)-2-methylmalate dehydratase small subunit: leuD (N8A98_09975). Then: (2R,3S)-3-Isopropylmalate <=> 2-Isopropylmaleate + H2O (R04001, EC 4.2.1.33). Catalysed by 3-isopropylmalate/(R)-2-methylmalate dehydratase large subunit: leuC; 3-isopropylmalate/(R)-2-methylmalate dehydratase small subunit: leuD.
3) (2R,3S)-3-Isopropylmalate => 4-Methyl-2-oxopentanoate. (2R,3S)-3-Isopropylmalate + NAD+ <=> (2S)-2-Isopropyl-3-oxosuccinate + NADH + H+ (R04426, EC 1.1.1.85). Catalysed by 3-isopropylmalate dehydrogenase: leuB (N8A98_09950). Then: 4-Methyl-2-oxopentanoate + CO2 <=> (2S)-2-Isopropyl-3-oxosuccinate (R01652). Non-enzymatic.

## dTDP-L-Rha biosynthesis, Glc-1P => dTDP-L-Rha (module M00793, complete in this genome)
1) D-Glucose 1-phosphate <=> dTDP-glucose. dTTP + D-Glucose 1-phosphate <=> Diphosphate + dTDP-glucose (R02328, EC 2.7.7.24). Catalysed by glucose-1-phosphate thymidylyltransferase: rfbA (N8A98_01905).
2) dTDP-glucose <=> dTDP-4-oxo-6-deoxy-D-glucose. dTDP-glucose <=> dTDP-4-oxo-6-deoxy-D-glucose + H2O (R06513, EC 4.2.1.46). Catalysed by dTDP-glucose 4,6-dehydratase: rfbB (N8A98_01895).
3) dTDP-4-oxo-6-deoxy-D-glucose <=> dTDP-4-dehydro-beta-L-rhamnose (R06514, EC 5.1.3.13). Catalysed by dTDP-4-dehydrorhamnose 3,5-epimerase: rfbC (N8A98_01910), rfbC (N8A98_17525).
4) dTDP-4-dehydro-beta-L-rhamnose <=> dTDP-L-rhamnose. dTDP-L-rhamnose + NADP+ <=> dTDP-4-dehydro-beta-L-rhamnose + NADPH + H+ (R02777, EC 1.1.1.133). Catalysed by dTDP-4-dehydrorhamnose reductase: rfbD (N8A98_01900).

## Cysteine biosynthesis, serine => cysteine (module M00021, complete in this genome)
1) L-Serine <=> O-Acetyl-L-serine. L-Serine + Acetyl-CoA <=> O-Acetyl-L-serine + CoA (R00586, EC 2.3.1.30). Catalysed by serine O-acetyltransferase: N8A98_01875, cysE (N8A98_17400).
2) O-Acetyl-L-serine + Hydrogen sulfide <=> L-Cysteine. O-Acetyl-L-serine + Hydrogen sulfide <=> L-Cysteine + Acetate (R00897, EC 2.5.1.47). Catalysed by cysteine synthase: N8A98_01300, N8A98_21020, N8A98_22850.

## Histidine biosynthesis, PRPP => histidine (module M00026, partly present)
1) 5-Phospho-alpha-D-ribose 1-diphosphate <=> 1-(5-Phospho-D-ribosyl)-ATP. 1-(5-Phospho-D-ribosyl)-ATP + Diphosphate <=> ATP + 5-Phospho-alpha-D-ribose 1-diphosphate (R01071, EC 2.4.2.17). Catalysed by ATP phosphoribosyltransferase: hisG (N8A98_04900); ATP phosphoribosyltransferase regulatory subunit: N8A98_04905.
2) 1-(5-Phospho-D-ribosyl)-ATP <=> Phosphoribosyl-AMP. 1-(5-Phospho-D-ribosyl)-ATP + H2O <=> Phosphoribosyl-AMP + Diphosphate (R04035, EC 3.6.1.31). Catalysed by phosphoribosyl-ATP pyrophosphohydrolase: N8A98_09410.
3) Phosphoribosyl-AMP <=> 5-(5-Phospho-D-ribosylaminoformimino)-1-(5-phosphoribosyl)-imidazole-4-carboxamide. Phosphoribosyl-AMP + H2O <=> 5-(5-Phospho-D-ribosylaminoformimino)-1-(5-phosphoribosyl)-imidazole-4-carboxamide (R04037, EC 3.5.4.19). Catalysed by phosphoribosyl-AMP cyclohydrolase: hisI (N8A98_17445).
4) 5-(5-Phospho-D-ribosylaminoformimino)-1-(5-phosphoribosyl)-imidazole-4-carboxamide <=> N-(5'-Phospho-D-1'-ribulosylformimino)-5-amino-1-(5''-phospho-D-ribosyl)-4-imidazolecarboxamide (R04640, EC 5.3.1.16). Catalysed by phosphoribosylformimino-5-aminoimidazole carboxamide ribotide isomerase: hisA (N8A98_09425).
5) N-(5'-Phospho-D-1'-ribulosylformimino)-5-amino-1-(5''-phospho-D-ribosyl)-4-imidazolecarboxamide <=> D-erythro-1-(Imidazol-4-yl)glycerol 3-phosphate. N-(5'-Phospho-D-1'-ribulosylformimino)-5-amino-1-(5''-phospho-D-ribosyl)-4-imidazolecarboxamide + L-Glutamine <=> D-erythro-1-(Imidazol-4-yl)glycerol 3-phosphate + 1-(5'-Phosphoribosyl)-5-amino-4-imidazolecarboxamide + L-Glutamate (R04558, EC 4.3.2.10). Catalysed by imidazole glycerol-phosphate synthase subunit HisF: hisF (N8A98_09415); imidazole glycerol-phosphate synthase subunit HisH: hisH (N8A98_09430).
6) D-erythro-1-(Imidazol-4-yl)glycerol 3-phosphate <=> 3-(Imidazol-4-yl)-2-oxopropyl phosphate. D-erythro-1-(Imidazol-4-yl)glycerol 3-phosphate <=> 3-(Imidazol-4-yl)-2-oxopropyl phosphate + H2O (R03457, EC 4.2.1.19). Catalysed by imidazoleglycerol-phosphate dehydratase: hisB (N8A98_09440).
7) 3-(Imidazol-4-yl)-2-oxopropyl phosphate <=> L-Histidinol phosphate. L-Histidinol phosphate + 2-Oxoglutarate <=> 3-(Imidazol-4-yl)-2-oxopropyl phosphate + L-Glutamate (R03243, EC 2.6.1.9). Catalysed by histidinol-phosphate aminotransferase: hisC (N8A98_10865), N8A98_16505.
8) L-Histidinol phosphate <=> L-Histidinol. Reaction R03013. No gene is listed for this step.
9) L-Histidinol <=> L-Histidinal. L-Histidinol + NAD+ <=> L-Histidinal + NADH + H+ (R03012, EC 1.1.1.23). Catalysed by histidinol dehydrogenase: hisD (N8A98_05270).
10) L-Histidinal <=> L-Histidine. L-Histidinal + H2O + NAD+ <=> L-Histidine + NADH + H+ (R01163, EC 1.1.1.23). Catalysed by histidinol dehydrogenase: hisD.

## Heme biosynthesis, plants and bacteria, glutamate => heme (module M00121, partly present)
1) L-Glutamate <=> L-Glutamyl-tRNA(Glu). tRNA(Glu) + L-Glutamate + ATP <=> L-Glutamyl-tRNA(Glu) + Diphosphate + AMP (R05578, EC 6.1.1.17). Catalysed by glutamyl-tRNA synthetase: gltX (N8A98_20320), gltX (N8A98_23125).
2) L-Glutamyl-tRNA(Glu) <=> (S)-4-Amino-5-oxopentanoate. Reaction R04109. No gene is listed for this step.
3) (S)-4-Amino-5-oxopentanoate <=> 5-Aminolevulinate. 5-Aminolevulinate <=> (S)-4-Amino-5-oxopentanoate (R02272, EC 5.4.3.8). Catalysed by glutamate-1-semialdehyde 2,1-aminomutase: N8A98_10360.
4) 5-Aminolevulinate <=> Porphobilinogen. 2 5-Aminolevulinate <=> Porphobilinogen + 2 H2O (R00036, EC 4.2.1.24). Catalysed by porphobilinogen synthase: hemB (N8A98_21755).
5) Porphobilinogen <=> Hydroxymethylbilane. 4 Porphobilinogen + H2O <=> Hydroxymethylbilane + 4 Ammonia (R00084, EC 2.5.1.61). Catalysed by hydroxymethylbilane synthase: hemC (N8A98_09885).
6) Hydroxymethylbilane <=> Uroporphyrinogen III. Hydroxymethylbilane <=> Uroporphyrinogen III + H2O (R03165, EC 4.2.1.75). Catalysed by uroporphyrinogen-III synthase: N8A98_09880.
7) Uroporphyrinogen III <=> Coproporphyrinogen III. Uroporphyrinogen III <=> Coproporphyrinogen III + 4 CO2 (R03197, EC 4.1.1.37). Catalysed by uroporphyrinogen decarboxylase: hemE (N8A98_09505).
8) Coproporphyrinogen III <=> Protoporphyrinogen IX. Coproporphyrinogen III + Oxygen <=> Protoporphyrinogen IX + 2 CO2 + 2 H2O (R03220, EC 1.3.3.3). Catalysed by coproporphyrinogen III oxidase: hemF (N8A98_14545).
9) Protoporphyrinogen IX => Protoporphyrin. Protoporphyrinogen IX + 3 Acceptor <=> Protoporphyrin + 3 Reduced acceptor (R12605, EC 1.3.99.-). Catalysed by protoporphyrinogen IX oxidase: N8A98_07430, hemJ (N8A98_09510).
10) Protoporphyrin <=> Heme. Protoporphyrin + Fe2+ <=> Heme + 2 H+ (R00310, EC 4.98.1.1). Catalysed by protoporphyrin/coproporphyrin ferrochelatase: hemH (N8A98_15050).

## Lysine biosynthesis, DAP aminotransferase pathway, aspartate => lysine (module M00527, partly present)
1) L-Aspartate <=> 4-Phospho-L-aspartate. ATP + L-Aspartate <=> ADP + 4-Phospho-L-aspartate (R00480, EC 2.7.2.4). Catalysed by aspartate kinase: N8A98_11210.
2) 4-Phospho-L-aspartate <=> L-Aspartate 4-semialdehyde. L-Aspartate 4-semialdehyde + Orthophosphate + NADP+ <=> 4-Phospho-L-aspartate + NADPH + H+ (R02291, EC 1.2.1.11). Catalysed by aspartate-semialdehyde dehydrogenase: N8A98_10045.
3) L-Aspartate 4-semialdehyde <=> (2S,4S)-4-Hydroxy-2,3,4,5-tetrahydrodipicolinate. L-Aspartate 4-semialdehyde + Pyruvate <=> (2S,4S)-4-Hydroxy-2,3,4,5-tetrahydrodipicolinate + H2O (R10147, EC 4.3.3.7). Catalysed by 4-hydroxy-tetrahydrodipicolinate synthase: N8A98_01325, N8A98_03115, N8A98_03535, N8A98_03750, N8A98_19680, dapA (N8A98_21855).
4) (2S,4S)-4-Hydroxy-2,3,4,5-tetrahydrodipicolinate <=> 2,3,4,5-Tetrahydrodipicolinate. 2,3,4,5-Tetrahydrodipicolinate + NAD+ + H2O <=> (2S,4S)-4-Hydroxy-2,3,4,5-tetrahydrodipicolinate + NADH + H+ (R04198, EC 1.17.1.8). Catalysed by 4-hydroxy-tetrahydrodipicolinate reductase: dapB (N8A98_09395). Alternatively: 2,3,4,5-Tetrahydrodipicolinate + NADP+ + H2O <=> (2S,4S)-4-Hydroxy-2,3,4,5-tetrahydrodipicolinate + NADPH + H+ (R04199, EC 1.17.1.8). Catalysed by 4-hydroxy-tetrahydrodipicolinate reductase: dapB.
5) 2,3,4,5-Tetrahydrodipicolinate <=> LL-2,6-Diaminoheptanedioate. Reaction R07613. No gene is listed for this step.
6) LL-2,6-Diaminoheptanedioate <=> meso-2,6-Diaminoheptanedioate (R02735, EC 5.1.1.7). Catalysed by diaminopimelate epimerase: dapF (N8A98_09925).
7) meso-2,6-Diaminoheptanedioate <=> L-Lysine. meso-2,6-Diaminoheptanedioate <=> L-Lysine + CO2 (R00451, EC 4.1.1.20). Catalysed by diaminopimelate decarboxylase: lysA (N8A98_10925).

## C5 isoprenoid biosynthesis, non-mevalonate pathway (module M00096, partly present)
1) D-Glyceraldehyde 3-phosphate + Pyruvate <=> 1-Deoxy-D-xylulose 5-phosphate. Pyruvate + D-Glyceraldehyde 3-phosphate <=> 1-Deoxy-D-xylulose 5-phosphate + CO2 (R05636, EC 2.2.1.7). Catalysed by 1-deoxy-D-xylulose-5-phosphate synthase: dxs (N8A98_11890).
2) 1-Deoxy-D-xylulose 5-phosphate <=> 2-C-Methyl-D-erythritol 4-phosphate. Reaction R05688. No gene is listed for this step.
3) 2-C-Methyl-D-erythritol 4-phosphate <=> 4-(Cytidine 5'-diphospho)-2-C-methyl-D-erythritol. 2-C-Methyl-D-erythritol 4-phosphate + CTP <=> 4-(Cytidine 5'-diphospho)-2-C-methyl-D-erythritol + Diphosphate (R05633, EC 2.7.7.60). Catalysed by 2-C-methyl-D-erythritol 4-phosphate cytidylyltransferase / 2-C-methyl-D-erythritol 2,4-cyclodiphosphate synthase: N8A98_19180.
4) 4-(Cytidine 5'-diphospho)-2-C-methyl-D-erythritol <=> 2-Phospho-4-(cytidine 5'-diphospho)-2-C-methyl-D-erythritol. 4-(Cytidine 5'-diphospho)-2-C-methyl-D-erythritol + ATP <=> 2-Phospho-4-(cytidine 5'-diphospho)-2-C-methyl-D-erythritol + ADP (R05634, EC 2.7.1.148). Catalysed by 4-diphosphocytidyl-2-C-methyl-D-erythritol kinase: N8A98_04295.
5) 2-Phospho-4-(cytidine 5'-diphospho)-2-C-methyl-D-erythritol <=> 2-C-Methyl-D-erythritol 2,4-cyclodiphosphate. 2-Phospho-4-(cytidine 5'-diphospho)-2-C-methyl-D-erythritol <=> 2-C-Methyl-D-erythritol 2,4-cyclodiphosphate + CMP (R05637, EC 4.6.1.12). Catalysed by 2-C-methyl-D-erythritol 4-phosphate cytidylyltransferase / 2-C-methyl-D-erythritol 2,4-cyclodiphosphate synthase: N8A98_19180.
6) 2-C-Methyl-D-erythritol 2,4-cyclodiphosphate <=> 1-Hydroxy-2-methyl-2-butenyl 4-diphosphate. 2-C-Methyl-D-erythritol 2,4-cyclodiphosphate + 2 Reduced ferredoxin <=> 1-Hydroxy-2-methyl-2-butenyl 4-diphosphate + H2O + 2 Oxidized ferredoxin (R08689, EC 1.17.7.1). Catalysed by (E)-4-hydroxy-3-methylbut-2-enyl-diphosphate synthase: ispG (N8A98_10815). Alternatively: 1-Hydroxy-2-methyl-2-butenyl 4-diphosphate + H2O + Oxidized flavodoxin <=> 2-C-Methyl-D-erythritol 2,4-cyclodiphosphate + Reduced flavodoxin (R10859, EC 1.17.7.3). Catalysed by (E)-4-hydroxy-3-methylbut-2-enyl-diphosphate synthase: ispG.
7) 1-Hydroxy-2-methyl-2-butenyl 4-diphosphate <=> Isopentenyl diphosphate. 1-Hydroxy-2-methyl-2-butenyl 4-diphosphate + 2 Reduced ferredoxin + 2 H+ <=> Isopentenyl diphosphate + 2 Oxidized ferredoxin + H2O (R05884, EC 1.17.7.4). Catalysed by 4-hydroxy-3-methylbut-2-en-1-yl diphosphate reductase: ispH (N8A98_04225).
8) Isopentenyl diphosphate <=> Dimethylallyl diphosphate. Reaction R01123. No gene is listed for this step.

## Siroheme biosynthesis, glutamyl-tRNA => siroheme (module M00846, partly present)
1) L-Glutamyl-tRNA(Glu) <=> (S)-4-Amino-5-oxopentanoate. Reaction R04109. No gene is listed for this step.
2) (S)-4-Amino-5-oxopentanoate <=> 5-Aminolevulinate. Reaction R02272 (N8A98_10360), as in step 3 of module M00121.
3) 5-Aminolevulinate <=> Porphobilinogen. Reaction R00036 (hemB), as in step 4 of module M00121.
4) Porphobilinogen <=> Hydroxymethylbilane. Reaction R00084 (hemC), as in step 5 of module M00121.
5) Hydroxymethylbilane <=> Uroporphyrinogen III. Reaction R03165 (N8A98_09880), as in step 6 of module M00121.
6) Uroporphyrinogen III <=> Precorrin 2. 2 S-Adenosyl-L-methionine + Uroporphyrinogen III <=> 2 S-Adenosyl-L-homocysteine + Precorrin 2 (R03194, EC 2.1.1.107). Catalysed by uroporphyrin-III C-methyltransferase / precorrin-2 dehydrogenase / sirohydrochlorin ferrochelatase: cysG (N8A98_05610), cysG (N8A98_16610); uroporphyrin-III C-methyltransferase: cobA (N8A98_04705).
7) Precorrin 2 <=> Sirohydrochlorin. Precorrin 2 + NAD+ <=> Sirohydrochlorin + NADH + H+ (R03947, EC 1.3.1.76). Catalysed by uroporphyrin-III C-methyltransferase / precorrin-2 dehydrogenase / sirohydrochlorin ferrochelatase: cysG.
8) Sirohydrochlorin <=> Siroheme. Siroheme + 2 H+ <=> Fe2+ + Sirohydrochlorin (R02864, EC 4.99.1.4). Catalysed by uroporphyrin-III C-methyltransferase / precorrin-2 dehydrogenase / sirohydrochlorin ferrochelatase: cysG.

## Glyoxylate cycle (module M00012, partly present)
1) Acetyl-CoA + Oxaloacetate <=> Citrate. Citrate + CoA <=> Acetyl-CoA + H2O + Oxaloacetate (R00351, EC 2.3.3.1). Catalysed by citrate synthase: N8A98_04650, N8A98_04655, gltA (N8A98_20325).
2) Citrate <=> cis-Aconitate. Citrate <=> cis-Aconitate + H2O (R01325, EC 4.2.1.3). Catalysed by aconitate hydratase A / 2-methylisocitrate dehydratase: acnA (N8A98_09670).
3) cis-Aconitate <=> Isocitrate. Isocitrate <=> cis-Aconitate + H2O (R01900, EC 4.2.1.3). Catalysed by aconitate hydratase A / 2-methylisocitrate dehydratase: acnA.
4) Isocitrate <=> Glyoxylate. Reaction R00479. No gene is listed for this step.
5) Acetyl-CoA + Glyoxylate <=> (S)-Malate. (S)-Malate + CoA <=> Acetyl-CoA + H2O + Glyoxylate (R00472, EC 2.3.3.9). Catalysed by malate synthase: N8A98_14255.
6) (S)-Malate <=> Oxaloacetate. (S)-Malate + NAD+ <=> Oxaloacetate + NADH + H+ (R00342, EC 1.1.1.37). Catalysed by malate dehydrogenase: mdh (N8A98_13715).

## Ubiquinone biosynthesis, prokaryotes, chorismate (+ polyprenyl-PP) => ubiquinol (module M00117, partly present)
1) Chorismate <=> 4-Hydroxybenzoate. Reaction R01302. No gene is listed for this step.
2) 4-Hydroxybenzoate + all-trans-Polyprenyl diphosphate <=> 4-Hydroxy-3-polyprenylbenzoate. all-trans-Polyprenyl diphosphate + 4-Hydroxybenzoate <=> 4-Hydroxy-3-polyprenylbenzoate + Diphosphate (R05000, EC 2.5.1.39). Catalysed by 4-hydroxybenzoate polyprenyltransferase: ubiA (N8A98_04600).
3) 4-Hydroxy-3-polyprenylbenzoate <=> 2-Polyprenylphenol. Reaction R04985. No gene is listed for this step.
4) 2-Polyprenylphenol <=> 2-Polyprenyl-6-hydroxyphenol. Reaction R08768. No gene is listed for this step.
5) 2-Polyprenyl-6-hydroxyphenol <=> 2-Polyprenyl-6-methoxyphenol. 2-Polyprenyl-6-hydroxyphenol + S-Adenosyl-L-methionine <=> 2-Polyprenyl-6-methoxyphenol + S-Adenosyl-L-homocysteine (R08769, EC 2.1.1.222). Catalysed by 2-polyprenyl-6-hydroxyphenyl methylase / 3-demethylubiquinone-9 3-methyltransferase: ubiG (N8A98_11195).
6) 2-Polyprenyl-6-methoxyphenol <=> 2-Methoxy-6-all-trans-polyprenyl-1,4-benzoquinol. 2-Polyprenyl-6-methoxyphenol + Oxygen <=> 2-Methoxy-6-all-trans-polyprenyl-1,4-benzoquinol + H2O (R12658, EC 1.14.13.-). Catalysed by 2-octaprenyl-6-methoxyphenol hydroxylase: N8A98_08365, N8A98_20590.
7) 2-Methoxy-6-all-trans-polyprenyl-1,4-benzoquinol <=> 5-Methoxy-2-methyl-3-(all-trans-polyprenyl)benzene-1,4-diol. S-Adenosyl-L-methionine + 2-Methoxy-6-all-trans-polyprenyl-1,4-benzoquinol <=> S-Adenosyl-L-homocysteine + 5-Methoxy-2-methyl-3-(all-trans-polyprenyl)benzene-1,4-diol (R09737, EC 2.1.1.201). Catalysed by demethylmenaquinone methyltransferase / 2-methoxy-6-polyprenyl-1,4-benzoquinol methylase: ubiE (N8A98_08475).
8) 5-Methoxy-2-methyl-3-(all-trans-polyprenyl)benzene-1,4-diol <=> 3-Demethylubiquinol. Reaction R12067. No gene is listed for this step.
9) 3-Demethylubiquinol <=> Ubiquinol. S-Adenosyl-L-methionine + 3-Demethylubiquinol <=> S-Adenosyl-L-homocysteine + Ubiquinol (R12657, EC 2.1.1.64). Catalysed by 2-polyprenyl-6-hydroxyphenyl methylase / 3-demethylubiquinone-9 3-methyltransferase: ubiG.

## Threonine biosynthesis, aspartate => homoserine => threonine (module M00018, partly present)
1) L-Aspartate <=> 4-Phospho-L-aspartate. Reaction R00480 (N8A98_11210), as in step 1 of module M00527.
2) 4-Phospho-L-aspartate <=> L-Aspartate 4-semialdehyde. Reaction R02291 (N8A98_10045), as in step 2 of module M00527.
3) L-Aspartate 4-semialdehyde <=> L-Homoserine. L-Homoserine + NAD+ <=> L-Aspartate 4-semialdehyde + NADH + H+ (R01773, EC 1.1.1.3). Catalysed by homoserine dehydrogenase: N8A98_21425. Alternatively: L-Homoserine + NADP+ <=> L-Aspartate 4-semialdehyde + NADPH + H+ (R01775, EC 1.1.1.3). Catalysed by homoserine dehydrogenase: N8A98_21425.
4) L-Homoserine <=> O-Phospho-L-homoserine. Reaction R01771. No gene is listed for this step.
5) O-Phospho-L-homoserine <=> L-Threonine. O-Phospho-L-homoserine + H2O <=> L-Threonine + Orthophosphate (R01466, EC 4.2.3.1). Catalysed by threonine synthase: thrC (N8A98_04505).

## Trehalose biosynthesis, D-glucose-1P => trehalose (module M00565, partly present)
1) D-Glucose 1-phosphate <=> ADP-glucose. ATP + D-Glucose 1-phosphate <=> Diphosphate + ADP-glucose (R00948, EC 2.7.7.27). Catalysed by glucose-1-phosphate adenylyltransferase: glgC (N8A98_15755).
2) ADP-glucose <=> Amylose. ADP-glucose + Amylose <=> ADP + Amylose (R02421, EC 2.4.1.21). Catalysed by starch synthase: glgA (N8A98_15760).
3) Amylose <=> Starch (R02110, EC 2.4.1.18). Catalysed by 1,4-alpha-glucan branching enzyme: glgB (N8A98_15750).
4) Starch <=> Maltodextrin. Reaction R11261. No gene is listed for this step.
5) Maltodextrin <=> 1-alpha-D-[(1->4)-alpha-D-Glucosyl](n-1)-alpha-D-glucopyranoside (R01824, EC 5.4.99.15). Catalysed by (1->4)-alpha-D-glucan 1-alpha-D-glucosylmutase: treY (N8A98_19635).
6) 1-alpha-D-[(1->4)-alpha-D-Glucosyl](n-1)-alpha-D-glucopyranoside <=> alpha,alpha-Trehalose. 1-alpha-D-[(1->4)-alpha-D-Glucosyl](n-1)-alpha-D-glucopyranoside + H2O <=> alpha,alpha-Trehalose + Maltodextrin (R11256, EC 3.2.1.141). Catalysed by maltooligosyltrehalose trehalohydrolase: N8A98_12885, treZ (N8A98_19630).

## Ornithine-ammonia cycle (module M00978, partly present)
1) Ammonia <=> L-Glutamine. ATP + L-Glutamate + Ammonia <=> ADP + Orthophosphate + L-Glutamine (R00253, EC 6.3.1.2). Catalysed by glutamine synthetase: N8A98_05840, glnA (N8A98_20710).
2) L-Glutamine <=> Carbamoyl phosphate. 2 ATP + L-Glutamine + HCO3- + H2O <=> 2 ADP + Orthophosphate + L-Glutamate + Carbamoyl phosphate (R00575, EC 6.3.5.5). Catalysed by carbamoyl-phosphate synthase large subunit: carB (N8A98_15335); carbamoyl-phosphate synthase small subunit: carA (N8A98_15425).
3) Carbamoyl phosphate <=> L-Citrulline. Carbamoyl phosphate + L-Ornithine <=> Orthophosphate + L-Citrulline (R01398, EC 2.1.3.3). Catalysed by ornithine carbamoyltransferase: argF (N8A98_05800).
4) L-Citrulline <=> N-(L-Arginino)succinate. ATP + L-Citrulline + L-Aspartate <=> AMP + Diphosphate + N-(L-Arginino)succinate (R01954, EC 6.3.4.5). Catalysed by argininosuccinate synthase: N8A98_09750.
5) N-(L-Arginino)succinate <=> L-Arginine. N-(L-Arginino)succinate <=> Fumarate + L-Arginine (R01086, EC 4.3.2.1). Catalysed by argininosuccinate lyase: argH (N8A98_10935), argH (N8A98_22770).
6) L-Arginine <=> CO2 + Ammonia. Reaction R13308. No gene is listed for this step.

## Pantothenate biosynthesis, valine/L-aspartate => pantothenate (module M00119, partly present)
1) L-Valine <=> 3-Methyl-2-oxobutanoic acid. Reaction R01214 (N8A98_14965), as in step 5 of module M00019.
2) 3-Methyl-2-oxobutanoic acid <=> 2-Dehydropantoate. 5,10-Methylenetetrahydrofolate + 3-Methyl-2-oxobutanoic acid + H2O <=> Tetrahydrofolate + 2-Dehydropantoate (R01226, EC 2.1.2.11). Catalysed by 3-methyl-2-oxobutanoate hydroxymethyltransferase: panB (N8A98_07785).
3) 2-Dehydropantoate <=> (R)-Pantoate. (R)-Pantoate + NADP+ <=> 2-Dehydropantoate + NADPH + H+ (R02472, EC 1.1.1.169). Catalysed by 2-dehydropantoate 2-reductase: N8A98_14135.
4) New starting compound: L-Aspartate <=> beta-Alanine. Reaction R00489. No gene is listed for this step.
5) (R)-Pantoate + beta-Alanine <=> Pantothenate. ATP + (R)-Pantoate + beta-Alanine <=> AMP + Diphosphate + Pantothenate (R02473, EC 6.3.2.1). Catalysed by pantoate--beta-alanine ligase: panC (N8A98_07795).

## C10-C20 isoprenoid biosynthesis, bacteria (module M00364, partly present)
1) Dimethylallyl diphosphate + Isopentenyl diphosphate <=> Geranyl diphosphate. Dimethylallyl diphosphate + Isopentenyl diphosphate <=> Diphosphate + Geranyl diphosphate (R01658, EC 2.5.1.1). Catalysed by farnesyl diphosphate synthase: N8A98_10830.
2) Geranyl diphosphate + Isopentenyl diphosphate <=> trans,trans-Farnesyl diphosphate. Geranyl diphosphate + Isopentenyl diphosphate <=> Diphosphate + trans,trans-Farnesyl diphosphate (R02003, EC 2.5.1.10). Catalysed by farnesyl diphosphate synthase: N8A98_10830.
3) trans,trans-Farnesyl diphosphate + Isopentenyl diphosphate <=> Geranylgeranyl diphosphate. Reaction R02061. No gene is listed for this step.

## Further reactions
  Geranylgeranyl diphosphate <=> Prephytoene diphosphate. 2 Geranylgeranyl diphosphate <=> Diphosphate + Prephytoene diphosphate (R02065, EC 2.5.1.32). Catalysed by 15-cis-phytoene synthase: N8A98_20840.
  Prephytoene diphosphate <=> 15-cis-Phytoene. Prephytoene diphosphate <=> Diphosphate + 15-cis-Phytoene (R04218, EC 2.5.1.32). Catalysed by 15-cis-phytoene synthase: N8A98_20840.
  Acetyl-CoA <=> Acetoacetyl-CoA. 2 Acetyl-CoA <=> CoA + Acetoacetyl-CoA (R00238, EC 2.3.1.9). Catalysed by acetyl-CoA C-acetyltransferase: N8A98_11750.
  (5S,6S)-6-Amino-5-hydroxycyclohexa-1,3-diene-1-carboxylate <=> (1R,6S)-6-Amino-5-oxocyclohex-2-ene-1-carboxylate (R09707, EC 5.3.3.17). Catalysed by trans-2,3-dihydro-3-hydroxyanthranilate isomerase: N8A98_16485.
  2-Phosphoglycolate <=> Glycolate. 2-Phosphoglycolate + H2O <=> Glycolate + Orthophosphate (R01334, EC 3.1.3.18). Catalysed by phosphoglycolate phosphatase: N8A98_18495.
  Hydrogen peroxide <=> Oxygen. 2 Hydrogen peroxide <=> Oxygen + 2 H2O (R00009, EC 1.11.1.6). Catalysed by catalase: N8A98_15925.
  Glycine <=> L-Serine. 5,10-Methylenetetrahydrofolate + Glycine + H2O <=> Tetrahydrofolate + L-Serine (R00945, EC 2.1.2.1). Catalysed by glycine hydroxymethyltransferase: N8A98_21710.
  Hydroxypyruvate <=> D-Glycerate. D-Glycerate + NAD+ <=> Hydroxypyruvate + NADH + H+ (R01388, EC 1.1.1.26, 1.1.1.81). Catalysed by glyoxylate reductase: N8A98_07990; glyoxylate/hydroxypyruvate reductase: N8A98_06095.
  Hydroxypyruvate <=> D-Glycerate. D-Glycerate + NADP+ <=> Hydroxypyruvate + NADPH + H+ (R01392, EC 1.1.1.79, 1.1.1.81). Catalysed by glyoxylate/hydroxypyruvate reductase: N8A98_06095.
  Glycine <=> Ammonia. Glycine + Tetrahydrofolate + NAD+ <=> 5,10-Methylenetetrahydrofolate + Ammonia + CO2 + NADH + H+ (R01221, EC 1.4.1.27). Catalysed by glycine cleavage system P protein (glycine dehydrogenase) subunit 1: gcvPA (N8A98_04430); glycine cleavage system P protein (glycine dehydrogenase) subunit 2: gcvPB (N8A98_04435); dihydrolipoyl dehydrogenase: lpdA (N8A98_13760), lpdA (N8A98_19215); glycine cleavage system T protein (aminomethyltransferase): gcvT (N8A98_04420); glycine cleavage system H protein: gcvH (N8A98_04425).
  GTP <=> 2,5-Diamino-6-(5-phospho-D-ribosylamino)pyrimidin-4(3H)-one. GTP + 4 H2O <=> Formate + 2,5-Diamino-6-(5-phospho-D-ribosylamino)pyrimidin-4(3H)-one + 2 Orthophosphate (R00425, EC 3.5.4.25). Catalysed by 3,4-dihydroxy 2-butanone 4-phosphate synthase / GTP cyclohydrolase II: ribB (N8A98_16940).
  2,5-Diamino-6-(5-phospho-D-ribosylamino)pyrimidin-4(3H)-one <=> 5-Amino-6-(5'-phosphoribosylamino)uracil. 2,5-Diamino-6-(5-phospho-D-ribosylamino)pyrimidin-4(3H)-one + H2O <=> 5-Amino-6-(5'-phosphoribosylamino)uracil + Ammonia (R03459, EC 3.5.4.26). Catalysed by diaminohydroxyphosphoribosylaminopyrimidine deaminase / 5-amino-6-(5-phosphoribosylamino)uracil reductase: ribD (N8A98_21700).
  5-Amino-6-(5'-phosphoribosylamino)uracil <=> 5-Amino-6-(5'-phospho-D-ribitylamino)uracil. 5-Amino-6-(5'-phospho-D-ribitylamino)uracil + NADP+ <=> 5-Amino-6-(5'-phosphoribosylamino)uracil + NADPH + H+ (R03458, EC 1.1.1.193). Catalysed by diaminohydroxyphosphoribosylaminopyrimidine deaminase / 5-amino-6-(5-phosphoribosylamino)uracil reductase: ribD.
  D-Ribulose 5-phosphate <=> L-3,4-Dihydroxybutan-2-one 4-phosphate. D-Ribulose 5-phosphate <=> L-3,4-Dihydroxybutan-2-one 4-phosphate + Formate (R07281, EC 4.1.99.12). Catalysed by 3,4-dihydroxy 2-butanone 4-phosphate synthase / GTP cyclohydrolase II: ribB.
  5-Amino-6-(1-D-ribitylamino)uracil + L-3,4-Dihydroxybutan-2-one 4-phosphate <=> 6,7-Dimethyl-8-(D-ribityl)lumazine. 5-Amino-6-(1-D-ribitylamino)uracil + L-3,4-Dihydroxybutan-2-one 4-phosphate <=> 6,7-Dimethyl-8-(D-ribityl)lumazine + 2 H2O + Orthophosphate (R04457, EC 2.5.1.78). Catalysed by 6,7-dimethyl-8-ribityllumazine synthase: N8A98_21690.
  Riboflavin <=> FMN. ATP + Riboflavin <=> ADP + FMN (R00549, EC 2.7.1.26). Catalysed by riboflavin kinase / FMN adenylyltransferase: N8A98_04830.
  FMN <=> FAD. ATP + FMN <=> Diphosphate + FAD (R00161, EC 2.7.7.2). Catalysed by riboflavin kinase / FMN adenylyltransferase: N8A98_04830.
  Demethylmenaquinol <=> Menaquinol. Demethylmenaquinol + S-Adenosyl-L-methionine <=> Menaquinol + S-Adenosyl-L-homocysteine (R09736, EC 2.1.1.163). Catalysed by demethylmenaquinone methyltransferase / 2-methoxy-6-polyprenyl-1,4-benzoquinol methylase: ubiE.
  D-Fructose 6-phosphate <=> D-Mannose 6-phosphate. D-Mannose 6-phosphate <=> D-Fructose 6-phosphate (R00772, EC 5.3.1.8). Catalysed by mannose-6-phosphate isomerase: N8A98_01810.
  D-Mannose 6-phosphate <=> D-Mannose 1-phosphate (R01818, EC 5.4.2.8). Catalysed by phosphomannomutase: N8A98_17495.
  D-Mannose 1-phosphate <=> GDP-mannose. GTP + D-Mannose 1-phosphate <=> Diphosphate + GDP-mannose (R00885, EC 2.7.7.13). Catalysed by mannose-1-phosphate guanylyltransferase: N8A98_11425.
  L-Galactose <=> L-Galactono-1,4-lactone. L-Galactose + NAD+ <=> L-Galactono-1,4-lactone + NADH + H+ (R07675, EC 1.1.1.122). Catalysed by D-threo-aldose 1-dehydrogenase: N8A98_16930.
  Glycine <=> 5-Aminolevulinate. Succinyl-CoA + Glycine <=> 5-Aminolevulinate + CoA + CO2 (R00830, EC 2.3.1.37). Catalysed by 5-aminolevulinate synthase: hemA (N8A98_05340).
  Anthraniloyl-CoA <=> 2-Methylquinolin-4-ol. Anthraniloyl-CoA + 2 Malonyl-CoA <=> 2-Methylquinolin-4-ol + 3 CO2 + 3 CoA (R12049, EC 2.3.1.-). Catalysed by acyl carrier protein: N8A98_22050.
  Indoleglycerol phosphate <=> Indole. Indoleglycerol phosphate <=> Indole + D-Glyceraldehyde 3-phosphate (R02340, EC 4.2.1.20). Catalysed by tryptophan synthase alpha chain: trpA; tryptophan synthase beta chain: trpB.
  L-Methionine <=> S-Adenosyl-L-methionine. Orthophosphate + Diphosphate + S-Adenosyl-L-methionine <=> ATP + L-Methionine + H2O (R00177, EC 2.5.1.6). Catalysed by S-adenosylmethionine synthetase: metK (N8A98_08865).
  Prephenate <=> Phenylpyruvate. Prephenate <=> Phenylpyruvate + H2O + CO2 (R01373, EC 4.2.1.51). Catalysed by prephenate dehydratase: N8A98_06085.
  Phenylpyruvate <=> L-Phenylalanine. L-Phenylalanine + 2-Oxoglutarate <=> Phenylpyruvate + L-Glutamate (R00694, EC 2.6.1.1, 2.6.1.9). Catalysed by aspartate aminotransferase: N8A98_15260; aspartate aminotransferase: N8A98_04995; histidinol-phosphate aminotransferase: hisC, N8A98_16505.
  L-Arogenate <=> L-Tyrosine. L-Arogenate + NAD+ <=> L-Tyrosine + CO2 + NADH + H+ (R00732, EC 1.3.1.43). Catalysed by cyclohexadieny/prephenate dehydrogenase: N8A98_10870.
  L-Arogenate <=> L-Phenylalanine. L-Arogenate <=> L-Phenylalanine + H2O + CO2 (R00691, EC 4.2.1.51). Catalysed by prephenate dehydratase: N8A98_06085.
  L-Glutamate + L-Cysteine => gamma-L-Glutamyl-L-cysteine. ATP + L-Glutamate + L-Cysteine <=> ADP + Orthophosphate + gamma-L-Glutamyl-L-cysteine (R00894, EC 6.3.2.2). Catalysed by glutamate---cysteine ligase: N8A98_04610.
  trans,trans-Farnesyl diphosphate <=> di-trans,poly-cis-Undecaprenyl diphosphate. trans,trans-Farnesyl diphosphate + 8 Isopentenyl diphosphate <=> di-trans,poly-cis-Undecaprenyl diphosphate + 8 Diphosphate (R06447, EC 2.5.1.31). Catalysed by undecaprenyl diphosphate synthase: N8A98_20365.
  trans,trans-Farnesyl diphosphate <=> all-trans-Octaprenyl diphosphate. trans,trans-Farnesyl diphosphate + 5 Isopentenyl diphosphate <=> all-trans-Octaprenyl diphosphate + 5 Diphosphate (R09248, EC 2.5.1.90). Catalysed by octaprenyl-diphosphate synthase: N8A98_04290.
  Acyl-carrier protein + Malonyl-CoA <=> Malonyl-[acyl-carrier protein]. Malonyl-CoA + Acyl-carrier protein <=> CoA + Malonyl-[acyl-carrier protein] (R01626, EC 2.3.1.39). Catalysed by [acyl-carrier-protein] S-malonyltransferase: fabD (N8A98_22060).
